Organism: Homo sapiens
Category: Metabolic

## Description
A triglyceride (TG, triacylglycerol, TAG, or triacylglyceride) is an ester derived from glycerol and three fatty acids. Triglycerides are the main constituents of body fat in humans and other animals, as well as vegetable fat. They are also present in the blood to enable the bidirectional transference of adipose fat and blood glucose from the liver, and are a major component of human skin oils. (Wikipedia) De novo biosynthesis of triglycerides is also known as the phosphatidic acid pathway, and it is mainly associated with the liver and adipose tissue. All membrane-localized enzymes are coloured dark green in the image. First, dihydroxyacetone phosphate (or glycerone phosphate) from glycolysis is used by the cytosolic enzyme glycerol-3-phosphate dehydrogenase [NAD(+)] to synthesize sn-glycerol 3-phosphate. Second, the mitochondrial outer membrane enzyme glycerol-3-phosphate acyltransferase esterifies an acyl-group to the sn-1 position of sn-glycerol 3-phosphate to form 1-acyl-sn-glycerol 3-phosphate (lysophosphatidic acid or LPA). The next three steps are localized to the endoplasmic reticulum membrane. The enzyme 1-acyl-sn-glycerol-3-phosphate acyltransferase converts LPA into phosphatidic acid (1,2-diacyl-sn-glycerol 3-phosphate) by esterifying an acyl-group to the sn-2 position of the glycerol backbone. Next, magnesium-dependent phosphatidate phosphatase catalyzes the conversion of phosphatidic acid into diacylglycerol. Last, the enzyme diacylglycerol O-acyltransferase synthesizes triacylglycerol from diacylglycerol and a fatty acyl-CoA.

## Reactions
1. NADH + Dihydroxyacetone phosphate + Hydrogen Ion => NAD + Glycerol 3-phosphate; catalyst: Glycerol-3-phosphate dehydrogenase [NAD(+)], cytoplasmic (GPD1)
2. Dihomo-gamma-Linolenoyl-CoA + Glycerol 3-phosphate => Coenzyme A + LPA(20:3(8Z,11Z,14Z)/0:0); catalyst: Glycerol-3-phosphate acyltransferase 1, mitochondrial (GPAM)
3. Osbondoyl-CoA + LPA(20:3(8Z,11Z,14Z)/0:0) => Coenzyme A + PA(20:3(8Z,11Z,14Z)/22:5(4Z,7Z,10Z,13Z,16Z)); catalyst: 1-acyl-sn-glycerol-3-phosphate acyltransferase alpha (AGPAT1)
4. Water + PA(20:3(8Z,11Z,14Z)/22:5(4Z,7Z,10Z,13Z,16Z)) => Phosphate + DG(20:3(8Z,11Z,14Z)/22:5(4Z,7Z,10Z,13Z,16Z)/0:0); catalyst: Phosphatidate phosphatase LPIN1 (LPIN1)
5. Docosahexaenoyl-CoA + DG(20:3(8Z,11Z,14Z)/22:5(4Z,7Z,10Z,13Z,16Z)/0:0) => Coenzyme A + TG(20:3(8Z,11Z,14Z)/22:5(4Z,7Z,10Z,13Z,16Z)/22:6(4Z,7Z,10Z,13Z,16Z,19Z)); catalyst: Diacylglycerol O-acyltransferase 1 (DGAT1)

## Linked pathways
Glycolysis via Dihydroxyacetone phosphate

## Proteins
Glycerol-3-phosphate acyltransferase 1, mitochondrial (GPAM, Q9HCL2); Glycerol-3-phosphate dehydrogenase [NAD(+)], cytoplasmic (GPD1, P21695); 1-acyl-sn-glycerol-3-phosphate acyltransferase alpha (AGPAT1, Q99943); Diacylglycerol O-acyltransferase 1 (DGAT1, O75907); Phosphatidate phosphatase LPIN1 (LPIN1, Q14693)

## Metabolites
Coenzyme A; DG(20:3(8Z,11Z,14Z)/22:5(4Z,7Z,10Z,13Z,16Z)/0:0); Dihomo-gamma-Linolenoyl-CoA; Dihydroxyacetone phosphate; Docosahexaenoyl-CoA; Glycerol 3-phosphate; Hydrogen Ion; LPA(20:3(8Z,11Z,14Z)/0:0); NAD; NADH; Osbondoyl-CoA; PA(20:3(8Z,11Z,14Z)/22:5(4Z,7Z,10Z,13Z,16Z)); Phosphate; TG(20:3(8Z,11Z,14Z)/22:5(4Z,7Z,10Z,13Z,16Z)/22:6(4Z,7Z,10Z,13Z,16Z,19Z)); Water

## References
PMID 18238778, PMID 21873652, PMID 16214399, PMID 8944226, PMID 24549054, PMID 7772607, PMID 14702039, PMID 17974005

Pathway: De Novo Triacylglycerol Biosynthesis TG(20:3(8Z,11Z,14Z)/22:5(4Z,7Z,10Z,13Z,16Z)/22:6(4Z,7Z,10Z,13Z,16Z,19Z)) (SMP0035218, PW036120)